# Alanine, aspartate and glutamate metabolism - Escherichia coli O25b:K100:H4-ST131 EC958 (UPEC)
KEGG pathway ecos00250
Organism: Escherichia coli O25b:K100:H4-ST131 EC958 (UPEC) (Prokaryotes > Bacteria > Enterobacteria > Escherichia)
Genes are placed on KEGG's reference pathway by orthology. The organism may not use every step.
Class: Metabolism > Amino acid metabolism

GABA (gamma-Aminobutyrate) shunt (module M00027, complete in this genome):
Step 1: L-Glutamate => 4-Aminobutanoate. L-Glutamate <=> 4-Aminobutanoate + CO2 (R00261, EC 4.1.1.15). Catalysed by glutamate decarboxylase: gadA (EC958_3921), gadB (EC958_1756).
Step 2: 4-Aminobutanoate <=> Succinate semialdehyde. 4-Aminobutanoate + 2-Oxoglutarate <=> Succinate semialdehyde + L-Glutamate (R01648, EC 2.6.1.19). Catalysed by 4-aminobutyrate aminotransferase / (S)-3-amino-2-methylpropionate transaminase / 5-aminovalerate transaminase: gabT (EC958_2926).
Step 3: Succinate semialdehyde => Succinate. Succinate semialdehyde + NAD+ + H2O <=> Succinate + NADH + H+ (R00713, EC 1.2.1.16, 1.2.1.24). Catalysed by succinate-semialdehyde dehydrogenase / glutarate-semialdehyde dehydrogenase: gabD (EC958_2925); succinate-semialdehyde dehydrogenase: yneI (EC958_1781). Alternatively: Succinate semialdehyde + NADP+ + H2O <=> Succinate + NADPH + H+ (R00714, EC 1.2.1.16, 1.2.1.79). Catalysed by succinate-semialdehyde dehydrogenase / glutarate-semialdehyde dehydrogenase: gabD; succinate-semialdehyde dehydrogenase: yneI.

Further reactions:
- L-Glutamate <=> Ammonia + 2-Oxoglutarate. L-Glutamate + NADP+ + H2O <=> 2-Oxoglutarate + Ammonia + NADPH + H+ (R00248, EC 1.4.1.13, 1.4.1.4). Catalysed by glutamate dehydrogenase (NADP+): gdhA (EC958_1982); glutamate synthase (NADPH) large chain: gltB (EC958_3612); glutamate synthase (NADPH) small chain: gltD (EC958_3613).
- L-Glutamine + 2-Oxoglutarate => L-Glutamate. 2 L-Glutamate + NADP+ <=> L-Glutamine + 2-Oxoglutarate + NADPH + H+ (R00114, EC 1.4.1.13). Catalysed by glutamate synthase (NADPH) large chain: gltB; glutamate synthase (NADPH) small chain: gltD.
- L-Glutamate => L-Glutamine. ATP + L-Glutamate + Ammonia <=> ADP + Orthophosphate + L-Glutamine (R00253, EC 6.3.1.2). Catalysed by glutamine synthetase: glnA (EC958_4348).
- L-Glutamine => Ammonia + L-Glutamate. L-Glutamine + H2O <=> L-Glutamate + Ammonia (R00256, EC 3.5.1.2, 6.3.5.5). Catalysed by glutaminase: yneH (EC958_1780), ybaS (EC958_0626); carbamoyl-phosphate synthase large subunit: carB (EC958_0166); carbamoyl-phosphate synthase small subunit: carA (EC958_0165).
- L-Glutamine => Carbamoyl phosphate. 2 ATP + L-Glutamine + HCO3- + H2O <=> 2 ADP + Orthophosphate + L-Glutamate + Carbamoyl phosphate (R00575, EC 6.3.5.5). Catalysed by carbamoyl-phosphate synthase large subunit: carB; carbamoyl-phosphate synthase small subunit: carA.
- 2-Oxoglutaramate => 2-Oxoglutarate. 2-Oxoglutaramate + H2O <=> 2-Oxoglutarate + Ammonia (R00269, EC 3.5.1.3). Catalysed by omega-amidase: EC958_0359.
- L-Glutamine => D-Glucosamine 6-phosphate. L-Glutamine + D-Fructose 6-phosphate <=> L-Glutamate + D-Glucosamine 6-phosphate (R00768, EC 2.6.1.16). Catalysed by glutamine---fructose-6-phosphate transaminase (isomerizing): glmS (EC958_4202).
- L-Glutamine => 5-Phosphoribosylamine. 5-Phosphoribosylamine + Diphosphate + L-Glutamate <=> L-Glutamine + 5-Phospho-alpha-D-ribose 1-diphosphate + H2O (R01072, EC 2.4.2.14). Catalysed by amidophosphoribosyltransferase: purF (EC958_2647).
- (S)-1-Pyrroline-5-carboxylate <=> L-Glutamate. (S)-1-Pyrroline-5-carboxylate + NAD+ + 2 H2O <=> L-Glutamate + NADH + H+ (R00707, EC 1.2.1.88). Catalysed by RHH-type transcriptional regulator, proline utilization regulon repressor / proline dehydrogenase / delta 1-pyrroline-5-carboxylate dehydrogenase: putA (EC958_1211).
- (S)-1-Pyrroline-5-carboxylate <=> L-Glutamate. (S)-1-Pyrroline-5-carboxylate + NADP+ + 2 H2O <=> L-Glutamate + NADPH + H+ (R00708, EC 1.2.1.88). Catalysed by RHH-type transcriptional regulator, proline utilization regulon repressor / proline dehydrogenase / delta 1-pyrroline-5-carboxylate dehydrogenase: putA.
- L-Alanine <=> Pyruvate. L-Alanine + 2-Oxoglutarate <=> Pyruvate + L-Glutamate (R00258, EC 2.6.1.2). Catalysed by alanine-synthesizing transaminase: EC958_2625.
- 2-Oxosuccinamate => Oxaloacetate. 2-Oxosuccinamate + H2O <=> Oxaloacetate + Ammonia (R00348, EC 3.5.1.3). Catalysed by omega-amidase: EC958_0359.
- L-Aspartate <=> Oxaloacetate. L-Aspartate + 2-Oxoglutarate <=> Oxaloacetate + L-Glutamate (R00355, EC 2.6.1.1). Catalysed by aspartate aminotransferase: aspC (EC958_1139).
- L-Aspartate => Oxaloacetate. L-Aspartate + H2O + Oxygen <=> Oxaloacetate + Ammonia + Hydrogen peroxide (R00357, EC 1.4.3.16). Catalysed by L-aspartate oxidase: nadB (EC958_2880).
- L-Aspartate => L-Asparagine. ATP + L-Aspartate + Ammonia <=> AMP + Diphosphate + L-Asparagine (R00483, EC 6.3.1.1). Catalysed by aspartate--ammonia ligase: asnA (EC958_4217).
- L-Asparagine => L-Aspartate. L-Asparagine + H2O <=> L-Aspartate + Ammonia (R00485, EC 3.5.1.1). Catalysed by L-asparaginase: ansB (EC958_3246), ansA (EC958_1988); L-asparaginase / beta-aspartyl-peptidase: ybiK (EC958_0940).
- L-Aspartate => Fumarate. L-Aspartate <=> Fumarate + Ammonia (R00490, EC 4.3.1.1). Catalysed by aspartate ammonia-lyase: aspA (EC958_4628).
- L-Aspartate <=> L-Asparagine. ATP + L-Aspartate + L-Glutamine + H2O <=> AMP + Diphosphate + L-Asparagine + L-Glutamate (R00578, EC 6.3.5.4). Catalysed by asparagine synthase (glutamine-hydrolysing): asnB (EC958_0782).
- L-Aspartate => N6-(1,2-Dicarboxyethyl)-AMP. GTP + IMP + L-Aspartate <=> GDP + Orthophosphate + N6-(1,2-Dicarboxyethyl)-AMP (R01135, EC 6.3.4.4). Catalysed by adenylosuccinate synthase: purA (EC958_4664).
- N6-(1,2-Dicarboxyethyl)-AMP => Fumarate. N6-(1,2-Dicarboxyethyl)-AMP <=> Fumarate + AMP (R01083, EC 4.3.2.2). Catalysed by adenylosuccinate lyase: purB (EC958_1328).
- L-Aspartate => N-Carbamoyl-L-aspartate. Carbamoyl phosphate + L-Aspartate <=> Orthophosphate + N-Carbamoyl-L-aspartate (R01397, EC 2.1.3.2). Catalysed by aspartate carbamoyltransferase catalytic subunit: pyrB (EC958_4739); aspartate carbamoyltransferase regulatory subunit: pyrI (EC958_4738).
- L-Aspartate => N-(L-Arginino)succinate. ATP + L-Citrulline + L-Aspartate <=> AMP + Diphosphate + N-(L-Arginino)succinate (R01954, EC 6.3.4.5). Catalysed by argininosuccinate synthase: argG (EC958_3573).
- N-(L-Arginino)succinate => Fumarate. N-(L-Arginino)succinate <=> Fumarate + L-Arginine (R01086, EC 4.3.2.1). Catalysed by argininosuccinate lyase: argH (EC958_4446).

Compounds on the reference map, across all species:
Ammonia; Pyruvate; L-Glutamate; 2-Oxoglutarate; Oxaloacetate; L-Alanine; Succinate; L-Aspartate; L-Glutamine; Fumarate; L-Asparagine; Citrate; Carbamoyl phosphate; Succinate semialdehyde; 4-Aminobutanoate; D-Glucosamine 6-phosphate; D-Aspartate; N-Carbamoyl-L-aspartate; 2-Oxoglutaramate; N-Acetyl-L-aspartate; 2-Oxosuccinamate; 5-Phosphoribosylamine; N-(L-Arginino)succinate; N6-(1,2-Dicarboxyethyl)-AMP; (S)-1-Pyrroline-5-carboxylate; N-Acetylaspartylglutamate; beta-Citryl-L-glutamate; N-Acetylaspartylglutamylglutamate

Modules complete in this genome:
- GABA (gamma-Aminobutyrate) shunt (M00027)

Related pathways:
- Glycolysis / Gluconeogenesis; Citrate cycle (TCA cycle); Arginine biosynthesis; Purine metabolism; Pyrimidine metabolism; Glycine, serine and threonine metabolism; Monobactam biosynthesis; Lysine biosynthesis; Arginine and proline metabolism; Histidine metabolism; beta-Alanine metabolism; Cyanoamino acid metabolism; D-Amino acid metabolism; Glutathione metabolism; Amino sugar and nucleotide sugar metabolism; Pyruvate metabolism; Glyoxylate and dicarboxylate metabolism; Butanoate metabolism; C5-Branched dibasic acid metabolism; Nicotinate and nicotinamide metabolism; Pantothenate and CoA biosynthesis; Porphyrin metabolism; Nitrogen metabolism
